Cardiolipin Biosynthesis CL(18:0/20:2(11Z,14Z)/22:5(7Z,10Z,13Z,16Z,19Z)/22:6(4Z,7Z,10Z,13Z,16Z,19Z)) (SMP0651069)

Organism: Rattus norvegicus
Category: Metabolite Pathway / Metabolic

Description:
Cardiolipin (CL) is an important component of the inner mitochondrial membrane where it constitutes about 20% of the total lipid composition. It is essential for the optimal function of numerous enzymes that are involved in mitochondrial energy metabolism (Wikipedia). Cardiolipin biosynthesis occurs mainly in the mitochondria, but there also exists an alternative synthesis route for CDP-diacylglycerol that takes place in the endoplasmic reticulum. This second route may supplement this pathway. All membrane-localized enzymes are coloured dark green in the image. First, dihydroxyacetone phosphate (or glycerone phosphate) from glycolysis is used by the cytosolic enzyme glycerol-3-phosphate dehydrogenase [NAD(+)] to synthesize sn-glycerol 3-phosphate. Second, the mitochondrial outer membrane enzyme glycerol-3-phosphate acyltransferase esterifies an acyl-group to the sn-1 position of sn-glycerol 3-phosphate to form 1-acyl-sn-glycerol 3-phosphate (lysophosphatidic acid or LPA). Third, the enzyme 1-acyl-sn-glycerol-3-phosphate acyltransferase converts LPA into phosphatidic acid (PA or 1,2-diacyl-sn-glycerol 3-phosphate) by esterifying an acyl-group to the sn-2 position of the glycerol backbone. PA is then transferred to the inner mitochondrial membrane to continue cardiolipin synthesis. Fourth, magnesium-dependent phosphatidate cytidylyltransferase catalyzes the conversion of PA into CDP-diacylglycerol. Fifth, CDP-diacylglycerol--glycerol-3-phosphate 3-phosphatidyltransferase synthesizes phosphatidylglycerophosphate (PGP). Sixth, phosphatidylglycerophosphatase and protein-tyrosine phosphatase dephosphorylates PGP to form phosphatidylglycerol (PG). Last, cardiolipin synthase catalyzes the synthesis of cardiolipin by transferring a phosphatidyl group from a second CDP-diacylglycerol to PG. It requires a divalent metal cation cofactor.

References:
PMID 15057822, PMID 22673903, PMID 15489334, PMID 15632090